Lactobacillus rhamnosus strain Lrh16 (Tjmoutinho/Lactobacillus), a genome-scale metabolic model of Lacticaseibacillus rhamnosus: subsystems with one or two reactions
The model file names no subsystems; reactions are grouped by the subsystem or pathway that their identifiers have in BiGG, VMH, KEGG or MetaCyc, so a group may be only a fragment of its pathway.

Limonene and pinene degradation
1. trans-2-Methyl-5-isopropylhexa-2,5-dienal dehydrogenase, EC 1.2.1.-
   H2O + NAD + trans-2-Methyl-5-isopropylhexa-2,5-dienal ⇌ NADH + 2 H+ + trans-2-Methyl-5-isopropylhexa-2,5-dienoic acid  (cytosol)
   Genes: 47715_._166_._peg_._566
2. cis-2-Methyl-5-isopropylhexa-2,5-dienal dehydrogenase, EC 1.2.1.-
   H2O + NAD + cis-2-Methyl-5-isopropylhexa-2,5-dienal ⇌ NADH + 2 H+ + cis-2-Methyl-5-isopropylhexa-2,5-dienoic acid  (cytosol)
   Genes: 47715_._166_._peg_._566

S-adenosyl-L-methionine cycle I
1. S-ribosylhomocysteine lyase, EC 4.4.1.21
   S-Ribosylhomocysteine → Homocysteine + 4-5-dihydroxy-2-3-pentanedione  (cytosol)
   Genes: 47715_._166_._peg_._2292

superpathway of purines degradation in plants
1. Guanosine aminohydrolase, EC 3.5.4.15
   H2O + H+ + Guanosine ⇌ NH3 + Xanthosine  (cytosol)
   Genes: 47715_._166_._peg_._1031

glycerol-3-phosphate to cytochrome bo oxidase electron transfer
1. sn-glycerol 3-phosphate:ubiquinone-8 oxidoreductase, EC 1.1.5.3, 1.1.99.5
   Glycerol-3-phosphate + Ubiquinone-8 → Glycerone-phosphate + Ubiquinol-8  (cytosol)
   Genes: 47715_._166_._peg_._2065
2. anaerobic glycerol-3-phosphate dehydrogenase, EC 1.1.5.3, 1.1.99.5
   Glycerol-3-phosphate + 2-Demethylmenaquinone 8 ⇌ Glycerone-phosphate + 2-Demethylmenaquinol 8  (cytosol)
   Genes: 47715_._166_._peg_._2065

(aminomethyl)phosphonate degradation
1. diphosphate phosphohydrolase, EC 3.6.1.1
   H2O + PPi → 2 Phosphate + H+  (cytosol)
   Genes: 47715_._166_._peg_._1740

beta-Alanine metabolism
1. N-Acetyl-beta-alanine amidohydrolase, EC 3.5.1.21
   H2O + N-Acetyl-beta-alanine ⇌ Acetate + beta-Alanine  (cytosol)
   Genes: 47715_._166_._peg_._1619 or 47715_._166_._peg_._2433
2. beta-alanyl-CoA ammonia-lyase (acryloyl-CoA-forming), EC 4.3.1.6
   beta-Alanyl-CoA ⇌ NH3 + Acrylyl-CoA  (cytosol)
   Genes: 47715_._166_._peg_._3025

Phosphonate and phosphinate metabolism
1. CTP:ethanolamine-phosphate cytidylyltransferase, EC 2.7.7.14
   CTP + Ciliatine ⇌ PPi + H+ + CMPciliatine  (cytosol)
   Genes: 47715_._166_._peg_._967

pyruvate fermentation to opines
1. N-(D-1-carboxyethyl)-beta-alanine:NAD+ oxidoreductase (beta-alanine-forming), EC 1.5.1.26
   H2O + NAD + beta-Alanopine ⇌ NADH + Pyruvate + H+ + beta-Alanine  (cytosol)
   Genes: 47715_._166_._peg_._386

Fatty Acid Degradation
1. Acetyl-CoA:acetyl-CoA C-acetyltransferase, EC 2.3.1.9
   2 Acetyl-CoA ⇌ CoA + Acetoacetyl-CoA  (cytosol)
   Genes: 47715_._166_._peg_._2274 or 47715_._166_._peg_._2274
2. primary_alcohol:NAD+ oxidoreductase, EC 1.1.1.1, 1.1.1.71
   NAD + 1-Alcohol ⇌ NADH + H+ + RCHO  (cytosol)
   Genes: 47715_._166_._peg_._2285 or 47715_._166_._peg_._459

Steroid biosynthesis
1. rxn07312, EC 2.1.1.41
   S-Adenosyl-L-methionine + Cycloartenol ⇌ S-Adenosyl-homocysteine + H+ + 24-Methylenecycloartanol  (cytosol)
   Genes: 47715_._166_._peg_._387
2. S-Adenosyl-L-methionine:zymosterol C-methyltransferase, EC 2.1.1.41
   S-Adenosyl-L-methionine + Zymosterol ⇌ S-Adenosyl-homocysteine + H+ + Fecosterol  (cytosol)
   Genes: 47715_._166_._peg_._387

fructan biosynthesis
1. sucrose:sucrose 1'-beta-D-fructosyltransferase, EC 2.4.1.99
   2 Sucrose ⇌ D-Glucose + 1F-beta-D-Fructosylsucrose  (cytosol)
   Genes: 47715_._166_._peg_._2431 or 47715_._166_._peg_._2970

glycerol degradation I
1. glycerol transport in/out via diffusion reversible
   Glycerol [cytosol] ⇌ Glycerol [extracellular]
   Genes: 47715_._166_._peg_._1838 or 47715_._166_._peg_._419

citrate lyase activation
1. ATP:3'-dephospho-CoA 5-triphosphoribosyltransferase, EC 2.4.2.52, 2.7.8.25
   ATP + Dephospho-CoA ⇌ Adenine + 2'-(5''-triphosphoribosyl)-3'-dephospho-CoA  (cytosol)
   Genes: 47715_._166_._peg_._2571

Clavulanic acid biosynthesis
1. rxn03762, EC 2.5.1.66
   L-Arginine + Glyceraldehyde3-phosphate ⇌ Phosphate + H+ + L-N2-(2-Carboxyethyl)arginine  (cytosol)
   Genes: 47715_._166_._peg_._1509

Aminobenzoate degradation
1. Acylamide aminohydrolase, EC 3.5.1.4
   H2O + Benzamide → NH3 + Benzoate  (cytosol)
   Genes: 47715_._166_._peg_._2020

Synthesis and degradation of ketone bodies
1. acetyl-CoA:acetoacetyl-CoA C-acetyltransferase (thioester-hydrolysing, carboxymethyl-forming), EC 2.3.3.10, 4.1.3.5
   H2O + Acetyl-CoA + Acetoacetyl-CoA → CoA + H+ + HMG-CoA  (cytosol)
   Genes: 47715_._166_._peg_._2270 or 47715_._166_._peg_._2271

Arachidonic acid metabolism
1. Glutathione: 15-HPETE oxidoreductase, EC 1.11.1.9
   2 GSH + 15(S)-HPETE ⇌ H2O + Oxidized glutathione + 15(S)-HETE  (cytosol)
   Genes: 47715_._166_._peg_._1427
2. Glutathione: 5-HPETE oxidoreductase, EC 1.11.1.9
   2 GSH + 5(S)-HPETE ⇌ H2O + Oxidized glutathione + 5-HETE  (cytosol)
   Genes: 47715_._166_._peg_._1427

Ether lipid metabolism
1. rxn07261, EC 2.7.8.1
   CMP + 2 H+ + Plasmenylethanolamine ⇌ CDPethanolamine + 1-Alkenyl-2-acylglycerol  (cytosol)
   Genes: 47715_._166_._peg_._1207
2. CDPethanolamine:1-alkyl-2-acylglycerol ethanolaminephosphotransferase, EC 2.7.8.1
   CDPethanolamine + 1-Alkyl-2-acylglycerol ⇌ CMP + 2 H+ + 1-Alkyl-2-acylglycerophosphoethanolamine  (cytosol)
   Genes: 47715_._166_._peg_._1207

Lipoic acid metabolism
1. ATP:lipoate adenylyltransferase, EC 2.7.7.63
   ATP + Lipoate ⇌ PPi + Lipoyl-AMP  (cytosol)
   Genes: 47715_._166_._peg_._788

succinoglycan biosynthesis
1. UDP galactose:undecaprenyl-phosphate galactose phosphotransferase, EC 2.7.8.6
   UDP-galactose + Undecaprenylphosphate ⇌ UMP + alpha-D-Galactosyl-diphosphoundecaprenol  (cytosol)
   Genes: 47715_._166_._peg_._1073 or 47715_._166_._peg_._1161

Selenocompound metabolism
1. selenophosphate:L-seryl-tRNASec selenium transferase, EC 2.9.1.1
   H+ + Selenophosphate + L-Seryl-tRNA(Sec) ⇌ Phosphate + L-Selenocysteinyl-tRNA(Sec)  (cytosol)
   Genes: 47715_._166_._peg_._1340 or 47715_._166_._peg_._974

Polycyclic aromatic hydrocarbon degradation
1. rxn03921, EC 1.2.1.-
   H2O + NAD + 1-Hydroxy-2-naphthaldehyde ⇌ NADH + 2 H+ + 1-Hydroxy-2-naphthoate  (cytosol)
   Genes: 47715_._166_._peg_._566
2. 2-formylbenzoate:NAD+ oxidoreductase, EC 1.2.1.78
   H2O + NAD + o-Formylbenzoic acid ⇌ NADH + 2 H+ + Phthalate  (cytosol)
   Genes: 47715_._166_._peg_._566

Lysine degradation
1. 6-Amino-2-oxohexanoate cyclation
   2-Oxo-6-aminocaproate → H2O + H+ + delta1-Piperideine-2-carboxylate  (cytosol)
2. N2-(D-1-carboxylethyl)-L-lysine:NADP+ oxidoreductase (L-lysine-forming), EC 1.5.1.16
   H2O + NADP + Lysopine ⇌ NADPH + Pyruvate + L-Lysine + H+  (cytosol)
   Genes: 47715_._166_._peg_._2434

Flavone and flavonol biosynthesis
1. S-Adenosyl-L-methionine:5,7,4'-trihydroxyflavone 4'-O-methyltransferase, EC 2.1.1.75
   S-Adenosyl-L-methionine + Apigenin ⇌ S-Adenosyl-homocysteine + H+ + Acacetin  (cytosol)
   Genes: 47715_._166_._peg_._2466

rubber biosynthesis
1. Farnesyl diphosphate:Isopentenyl diphosphate farnesyl cistransferase, EC 2.5.1.-
   Isopentenyldiphosphate + Farnesyldiphosphate → PPi + H+ + trans,trans,cis-Geranylgeranyl diphosphate  (cytosol)
   Genes: 47715_._166_._peg_._361

Nitrogen metabolism
1. nitrite:NADP+ oxidoreductase, EC 1.7.1.2, 1.7.1.3
   H2O + NADP + Nitrite ⇌ NADPH + H+ + Nitrate  (cytosol)
   Genes: 47715_._166_._peg_._1408

sophoraflavanone G biosynthesis
1. dimethylallyl-diphosphate:leachianone-G 2''-dimethylallyltransferase, EC 2.5.1.71
   DMAPP + Leachianone G ⇌ PPi + H+ + Sophoraflavanone G  (cytosol)
   Genes: 47715_._166_._peg_._2263

glycerol degradation V
1. Phosphoenolpyruvate:glycerone phosphotransferase, EC 2.7.1.121
   Phosphoenolpyruvate + Glycerone ⇌ Pyruvate + Glycerone-phosphate  (cytosol)
   Genes: 47715_._166_._peg_._1324 or 47715_._166_._peg_._1324 or 47715_._166_._peg_._1323 or 47715_._166_._peg_._1322

heterolactic fermentation
1. rxn11040, EC 1.1.1.343, 1.1.1.44
   NAD + 6-Phospho-D-gluconate ⇌ NADH + CO2 + D-Ribulose5-phosphate  (cytosol)
   Genes: 47715_._166_._peg_._1719 or 47715_._166_._peg_._24

ATP biosynthesis
1. F(1)-ATPase, EC 3.6.3.14, 7.1.2.2
   ADP [cytosol] + Phosphate [cytosol] + 4 H+ [extracellular] ⇌ H2O [cytosol] + ATP [cytosol] + 3 H+ [cytosol]
   Genes: 47715_._166_._peg_._2561 and 47715_._166_._peg_._2562 and 47715_._166_._peg_._2564 and 47715_._166_._peg_._2565 and 47715_._166_._peg_._2566

D-Alanine metabolism
1. alanine racemase, EC 5.1.1.1
   L-Alanine ⇌ D-Alanine  (cytosol)
   Genes: 47715_._166_._peg_._1518 or 47715_._166_._peg_._8
2. D-AlanineD-Alanine ligase (ADP-forming), EC 6.3.2.4
   ATP + 2 D-Alanine → ADP + Phosphate + H+ + Ala-Ala  (cytosol)

Lipopolysaccharide biosynthesis
1. CTP:3-deoxy-D-manno-octulosonate cytidylyltransferase, EC 2.7.7.38
   CTP + KDO → PPi + H+ + CMP-KDO  (cytosol)
   Genes: 47715_._166_._peg_._360

superpathway of methylglyoxal degradation
1. D-lactate dehydrogenase, EC 1.1.-.-, 1.1.2.4, 1.1.5.-
   D-Lactate + Ubiquinone-8 → Pyruvate + Ubiquinol-8  (cytosol)
   Genes: 47715_._166_._peg_._1242 or 47715_._166_._peg_._240

aerobic respiration I (cytochrome c)
1. dihydronicotinamide adenine dinucleotide-coenzyme Q reductase, EC 1.6.5.2, 1.6.5.3, 1.6.5.9
   NADH + H+ + Ubiquinone-8 → NAD + Ubiquinol-8  (cytosol)
   Genes: 47715_._166_._peg_._1506

dibenzothiophene desulfurization
1. 2'-hydroxybiphenyl-2-sulfinate sulfohydrolase, EC 3.13.1.3
   H2O + 2'-Hydroxybiphenyl-2-sulfinate ⇌ Sulfite + 2-Biphenylol  (cytosol)
   Genes: 47715_._166_._peg_._462

lactose degradation II
1. 3-Ketolactose galactohydrolase, EC 3.2.1.23
   H2O + 3-Ketolactose ⇌ beta-D-Glucose + 3-Keto-beta-D-galactose  (cytosol)
   Genes: 47715_._166_._peg_._1617

Carotenoid biosynthesis
1. violaxanthin-neoxanthin isomerase (epoxide-opening), EC 5.3.99.9
   Violaxanthin ⇌ Neoxanthin  (cytosol)
   Genes: 47715_._166_._peg_._271 or 47715_._166_._peg_._908
2. violaxanthin-neoxanthin isomerase (epoxide-opening), EC 5.3.99.9
   9'-cis-Neoxanthin ⇌ 9-cis-Violaxanthin  (cytosol)
   Genes: 47715_._166_._peg_._271 or 47715_._166_._peg_._908

Cyanoamino acid metabolism
1. (Z)-phenylacetaldehyde-oxime hydro-lyase, EC 4.99.1.7
   (Z)-Phenylacetaldehyde oxime ⇌ H2O + Benzyl cyanide  (cytosol)
   Genes: 47715_._166_._peg_._1518

ophiobolin F biosynthesis
1. geranylgeranyl-diphosphate:isopentenyl-diphosphate transtransferase, EC 2.5.1.81
   Isopentenyldiphosphate + Geranylgeranyl diphosphate → PPi + H+ + pendp  (cytosol)
   Genes: (47715_._166_._peg_._1566 or 47715_._166_._peg_._2744) or 47715_._166_._peg_._1565

Metabolism of xenobiotics by cytochrome P450
1. Trichloroethanol:NAD+ oxidoreductase, EC 1.1.1.1
   NADH + H+ + Chloral hydrate ⇌ H2O + NAD + Trichloroethanol  (cytosol)
   Genes: 47715_._166_._peg_._2285 or 47715_._166_._peg_._459

Glycosphingolipid biosynthesis - ganglio series
1. CMP-N-acetylneuraminate:alpha-N-acetylneuraminyl-2,3-beta-D-galactoside alpha-2,8-N-acetylneuraminyltransferase, EC 2.4.99.8
   CMP-N-acetylneuraminate + GM3 ⇌ CMP + H+ + GD3  (cytosol)
   Genes: 47715_._166_._peg_._2240
2. D-Galactosyl-N-acetyl-D-galactosaminyl-(N-acetylneuraminyl)-D- galactosyl-D-glucosylceramide galactohydrolase, EC 3.2.1.23
   H2O + GM1 ⇌ Galactose + GM2  (cytosol)
   Genes: 47715_._166_._peg_._1617

Benzoate degradation
1. 4-Carboxymuconolactone carboxy-lyase, EC 4.1.1.44
   H+ + 4-Carboxymuconolactone → CO2 + 3-oxoadipate-enol-lactone  (cytosol)
   Genes: 47715_._166_._peg_._1095 or 47715_._166_._peg_._1096
2. 4-hydroxybenzoate,NADPH:oxygen oxidoreductase (1-hydroxylating, decarboxylating), EC 1.14.13.64
   H2O + NADP + CO2 + Quinol → NADPH + O2 + 2 H+ + 4-Hydroxybenzoate  (cytosol)

long-chain fatty acid activation
1. acyl-coenzyme A ligase, EC 6.2.1.3
   ATP + CoA + ocdca → PPi + AMP + H+ + strcoa  (cytosol)
   Genes: 47715_._166_._peg_._817
2. acyl-coenzyme A ligase, EC 6.2.1.3
   ATP + CoA + Myristic acid → PPi + AMP + H+ + Myristoyl-CoA  (cytosol)
   Genes: 47715_._166_._peg_._817

vicianin bioactivation
1. rxn02604, EC 3.2.1.119
   Mandelonitrile + Vicianose ⇌ H2O + (R)-Vicianin  (cytosol)
   Genes: 47715_._166_._peg_._353

L-lysine biosynthesis V
1. rxn04658, EC 1.2.1.-
   NADPH + H+ + N2-Acetyl-L-aminoadipyl-delta-phosphate → NADP + Phosphate + N2-Acetyl-L-aminoadipate semialdehyde  (cytosol)
   Genes: 47715_._166_._peg_._566

superpathway of cytosolic glycolysis (plants), pyruvate dehydrogenase and TCA cycle
1. 2-Oxoglutarate dehydrogenase complex, EC 1.2.1.M9, 1.2.4.2, 1.8.1.4
   NAD + CoA + 2-Oxoglutarate ⇌ NADH + CO2 + Succinyl-CoA  (cytosol)
   Genes: 47715_._166_._peg_._738

Drug metabolism - other enzymes
1. 5-fluorouridine monophosphate:diphosphate phospho-alpha-D-ribosyl-transferase, EC 2.4.2.10
   PRPP + 5-FU ⇌ PPi + 5-Fluorouridine monophosphate  (cytosol)
   Genes: 47715_._166_._peg_._2882
2. 5'-deoxy-5-fluorocytidine aminohydrolase, EC 3.5.4.5
   H2O + H+ + 5'-Deoxy-5-fluorocytidine ⇌ NH3 + Doxifluridine  (cytosol)
   Genes: 47715_._166_._peg_._2243

Styrene degradation
1. AMID5, EC 3.5.1.4
   H2O + Acrylamide → NH3 + Acrylate  (cytosol)
   Genes: 47715_._166_._peg_._2020

C5-Branched dibasic acid metabolism
1. methyloxaloacetate carboxy-lyase (2-oxobutanoate-forming), EC 4.1.1.3
   CO2 + 2-Oxobutyrate ⇌ H+ + Methyloxaloacetate  (cytosol)
   Genes: 47715_._166_._peg_._768
2. (3S)-citramalyl-CoA hydro-lyase (itaconyl-CoA-forming), EC 4.2.1.56
   L-Citramalyl-CoA ⇌ H2O + Itaconyl-CoA  (cytosol)
   Genes: 47715_._166_._peg_._475

Tyrosine metabolism
1. 4-Hydroxyphenylpyruvate:oxygen oxidoreductase (decarboxylating), EC 1.2.3.13
   O2 + 2 p-hydroxyphenylpyruvate ⇌ 2 CO2 + 2 4-Hydroxyphenylacetate  (cytosol)
   Genes: 47715_._166_._peg_._263 or 47715_._166_._peg_._947
2. 3,4-Dihydroxyphenylethyleneglycol:NAD+ oxidoreductase, EC 1.1.1.1
   NAD + 3,4-Dihydroxyphenylethyleneglycol ⇌ NADH + H+ + 3,4-Dihydroxymandelaldehyde  (cytosol)
   Genes: 47715_._166_._peg_._2285 or 47715_._166_._peg_._459

sedoheptulose bisphosphate bypass
1. ATP:Sedoheptulose 7-phosphate 1-phosphotransferase, EC 2.7.1.11
   ATP + Sedoheptulose7-phosphate ⇌ ADP + H+ + Sedoheptulose 1,7-bisphosphate  (cytosol)
   Genes: 47715_._166_._peg_._411 or 47715_._166_._peg_._1104

pentose phosphate pathway (oxidative branch) I
1. D-glucose-6-phosphate:NADP+ 1-oxidoreductase, EC 1.1.1.363, 1.1.1.49
   NADP + D-glucose-6-phosphate ⇌ NADPH + H+ + 6-phospho-D-glucono-1-5-lactone  (cytosol)
   Genes: 47715_._166_._peg_._2283

2'-deoxymugineic acid phytosiderophore biosynthesis
1. S-adenosyl-L-methionine:S-adenosyl-L-methionine 3-amino-3-carboxypropyltransferase, EC 2.5.1.43
   3 S-Adenosyl-L-methionine ⇌ 4 H+ + 3 5-Methylthioadenosine + Nicotianamine  (cytosol)
   Genes: 47715_._166_._peg_._2398

superpathway of pentose and pentitol degradation
1. D-Arabinonate hydro-lyase, EC 4.2.1.5
   D-Arabinonate ⇌ H2O + 2-Dehydro-3-deoxy-D-xylonate  (cytosol)
   Genes: 47715_._166_._peg_._1327

enterobacterial common antigen biosynthesis
1. UDP-N-acetyl-D-glucosamine:undecaprenyl-phosphate N-acetyl-D-glucosamine phosphotransferase, EC 2.7.8.33
   UDP-N-acetylglucosamine + Undecaprenylphosphate → UMP + Undecaprenyl diphospho N-acetyl-glucosamine  (cytosol)

L-isoleucine degradation I
1. (S)-3-methyl-2-oxopentanoate:NAD+ 2-oxidoreductase (CoA-methylbutanoylating), EC 1.2.1.-, 1.2.1.25
   NAD + CoA + 3MOP → NADH + CO2 + 2-Methylbutyryl-CoA  (cytosol)

L-leucine degradation I
1. 4-methyl-2-oxopentanoate:NAD+ oxidoreductase (CoA-mehtylpropanoylating), EC 1.2.1.25
   NAD + CoA + 4MOP → NADH + CO2 + Isovaleryl-CoA  (cytosol)

poly(ribitol phosphate) wall teichoic acid biosynthesis I (B. subtilis)
1. UDP-N-acetyl-D-mannosamine:N-acetyl-beta-D-glucosaminyldiphosphoundecaprenol beta-1,4-N-acetylmannosaminyltransferase, EC 2.4.1.187
   UDP-N-acetyl-D-mannosamine + Undecaprenyl diphospho N-acetyl-glucosamine → UDP + N-Acetyl-beta-D-mannosaminyl-1,4-N-acetyl-D- glucosaminyldiphosphoundecaprenol  (cytosol)

glycine betaine biosynthesis IV (from glycine)
1. S-adenosyl-L-methionine:N,N-dimethylglycine N-methyltransferase, EC 2.1.1.-, 2.1.1.157, 2.1.1.161
   S-Adenosyl-homocysteine + H+ + BET → S-Adenosyl-L-methionine + Dimethylglycine  (cytosol)
2. S-adenosyl-L-methionine:sarcosine N-methyltransferase, EC 2.1.1.-, 2.1.1.156, 2.1.1.157
   S-Adenosyl-homocysteine + H+ + Dimethylglycine → S-Adenosyl-L-methionine + Sarcosine  (cytosol)

superpathway of chorismate metabolism
1. 1,4-dihydroxy-2-naphthoate octaprenyltransferase, EC 2.5.1.74
   1-4-Dihydroxy-2-naphthoate + Farnesylfarnesylgeraniol → CO2 + PPi + 2-Demethylmenaquinol 8  (cytosol)
2. S-adenosylmethione:2-demthylmenaquinole methyltransferase (menaquinone 8), EC 2.1.1.163
   S-Adenosyl-L-methionine + 2-Demethylmenaquinol 8 → S-Adenosyl-homocysteine + H+ + Menaquinol 8  (cytosol)